One subsystem of AGORA2 Fusobacterium nucleatum subsp vincentii 3 1 27, a genome-scale metabolic model of Fusobacterium nucleatum subsp vincentii 3 1 27, version 2.01: 10 reactions and 15 genes.

1. Carbamoyl-Phosphate Synthase (Glutamine-Hydrolysing), EC 6.3.5.5
   2 ATP + L-glutamine + Water + Bicarbonate → 2 ADP + Carbamoyl phosphate + L-glutamate + 2 proton + hydrogenphosphate  (cytosol)
   Genes: 469602.3.peg.1961 and 469602.3.peg.1962

2. aspartate carbamoyltransferase, EC 2.1.3.2
   L-aspartate + Carbamoyl phosphate → N-Carbamoyl-L-aspartate + proton + hydrogenphosphate  (cytosol)
   Genes: 469602.3.peg.1965

3. Dihydroorotase, EC 3.5.2.3
   (S)-dihydroorotate + Water ⇌ N-Carbamoyl-L-aspartate + proton  (cytosol)
   Genes: 469602.3.peg.1963

4. CTP Synthase (Glutamine), EC 6.3.4.2
   ATP + L-glutamine + Water + UTP → ADP + CTP + L-glutamate + 2 proton + hydrogenphosphate  (cytosol)

5. dihydoorotic acid dehydrogenase (quinone8), EC 1.3.5.2
   (S)-dihydroorotate + Ubiquinone-8 → Orotate + Ubiquinol-8  (cytosol)
   Genes: 469602.3.peg.1959 and 469602.3.peg.1960

6. Orotidine-5-phosphate pyrophosphate phosphoribosyltransferase, EC 2.4.2.10
   Orotate + 5-Phospho-alpha-D-ribose 1-diphosphate → Orotidine 5-phosphate + Diphosphate  (cytosol)
   Genes: 469602.3.peg.1957

7. Orotidine-5-Phosphate Decarboxylase, EC 4.1.1.23
   proton + Orotidine 5-phosphate → Carbon dioxide + UMP  (cytosol)
   Genes: 469602.3.peg.1958

8. dihydroorotic acid (menaquinone-8), EC 1.3.5.2
   (S)-dihydroorotate + Menaquinone 8 → Menaquinol 8 + Orotate  (cytosol)
   Genes: 469602.3.peg.1959 and 469602.3.peg.1960

9. (S)-Dihydroorotateoxygen oxidoreductase, EC 1.3.3.1
   (S)-dihydroorotate + O2 → Hydrogen peroxide + Orotate  (cytosol)
   Genes: 469602.3.peg.1959 and 469602.3.peg.1960

10. yUMP synthetase, EC 4.2.1.70
   alpha-D-Ribose 5-phosphate + uracil ⇌ Water + Pseudouridine 5-phosphate  (cytosol)
   Genes: (469602.3.peg.1199 and 469602.3.peg.2012 and 469602.3.peg.921) or (469602.3.peg.1199 and 469602.3.peg.774 and 469602.3.peg.921) or (469602.3.peg.1242 and 469602.3.peg.2012 and 469602.3.peg.921) or (469602.3.peg.1242 and 469602.3.peg.774 and 469602.3.peg.921) or (469602.3.peg.72 and 469602.3.peg.763)

Subsystem: Pyrimidine synthesis